# Naphthalene degradation - Listeria monocytogenes SLCC2372 (serotype 1/2c)
KEGG pathway lmx00626
Organism: Listeria monocytogenes SLCC2372 (serotype 1/2c) (Prokaryotes > Bacteria > Bacilli > Listeria)
Derived from the reference map by orthology, which does not show that the pathway is active here.
Class: Metabolism > Xenobiotics biodegradation and metabolism

[Reactions]
* 1-Hydroxymethylnaphthalene => 1-Naphthaldehyde. 1-Hydroxymethylnaphthalene + NAD+ <=> 1-Naphthaldehyde + NADH + H+ (R06917, EC 1.1.1.1). Catalysed by acetaldehyde dehydrogenase / alcohol dehydrogenase: adhE (LMOSLCC2372_1699).
* (2-Naphthyl)methanol => 2-Naphthaldehyde. (2-Naphthyl)methanol + NAD+ <=> 2-Naphthaldehyde + NADH + H+ (R06927, EC 1.1.1.1). Catalysed by acetaldehyde dehydrogenase / alcohol dehydrogenase: adhE.
